One subsystem of AGORA2 Streptococcus agalactiae GB00020, a genome-scale metabolic model of Streptococcus agalactiae GB00020, version 2.01: 18 reactions and 28 genes.

- 1-Pyrroline-4-hydroxy-2-carboxylate + H2O + H+ ⇌ 2,5-Dioxopentanoate + Ammonium in the cytosol. 1-Pyrroline-4-hydroxy-2-carboxylate aminohydrolase (decyclizing) (EC 3.5.4.22), encoded by SAG0305_RS114775. MetaNetX MNXR93752.
- 5-Deoxyadenosine + H2O → 5-deoxyribose + Adenine in the cytosol. 5-deoxyadenosine nuclosidase, no gene assigned.
- S-Adenosyl-L-methionine + H+ → S-Adenosylmethioninamine + CO2 in the cytosol. Adenosylmethionine Decarboxylase (EC 4.1.1.50), no gene assigned. Rhea 15984; KEGG R00178; MetaNetX MNXR95455.
- 4-Aminobutanoate + L-arginine ⇌ 4-Guanidinobutanoate + Ornithine in the cytosol. L-Arginine:glycine amidinotransferase, encoded by fsa [WP_000873297.1] or SAG0305_RS117055 or SAG0305_RS116690 or SAG0305_RS113115.
- 2-Oxoglutarate + Ornithine → L-Glutamate 5-semialdehyde + L-glutamate in the cytosol. ornithine transaminase (EC 2.6.1.13), no gene assigned. MetaNetX MNXR32050.
- ATP + L-glutamate → ADP + L-Glutamate 5-phosphate in the cytosol. glutamate 5-kinase (EC 2.7.2.11), encoded by 1154896.3.1625.peg. MetaNetX MNXR32778.
- L-arginine + H2O → L-citrulline + Ammonium in the cytosol. Arginine deiminase (EC 3.5.3.6), encoded by (SAG0305_RS118245 or WP_000194844.1) or (SAG0305_RS118245 or WP_000194844.1). MetaNetX MNXR81722.
- ATP + CO2 + Ammonium ⇌ ADP + Carbamoyl phosphate + 2 H+ in the cytosol. Carbamate kinase (EC 2.7.2.2), encoded by WP_001074358.1 or arcC [WP_000237847.1] or SAG0305_RS118230 or SAG0305_RS118525. MetaNetX MNXR81878.
- N(2)-acetyl-L-ornithine + Carbamoyl phosphate → N-Acetyl-L-citrulline + phosphate in the cytosol. N-acetylornithine carbamoyltransferase (EC 2.1.3.9), encoded by QOR44_RS01290 [WP_001203821.1] or SAG0305_RS116685 or SAG0305_RS112860 or WP_000141743.1 or tkt [WP_000141866.1] or QOR44_RS01285 [WP_000203489.1]. MetaNetX MNXR8742.
- creatinine + H2O + H+ ⇌ N-Methylhydantoin + Ammonium in the cytosol. Creatinine iminohydrolase, encoded by SAG0305_RS114765.
- 2-Oxoglutarate + erythro-4-hydroxy-L-glutamate(1-) → 4-hydroxy-2-oxoglutarate(2-) + L-glutamate in the cytosol. L-Erythro-4-Hydroxyglutamate:2-Oxoglutarate Aminotransferase (EC 2.6.1.1), encoded by QOR44_RS02875 [WP_000221826.1] or SAG0305_RS112130. MetaNetX MNXR33771.
- 4-hydroxy-2-oxoglutarate(2-) ⇌ glyoxylate + Pyruvate in the cytosol. 2-dehydro-3-deoxy-phosphogluconate aldolase (EC 4.1.2.14), encoded by ((SAG0305_RS120250 or SAG0305_RS115000) and (SAG0305_RS120250 or SAG0305_RS115000)) or (SAG0305_RS120250 or SAG0305_RS115000). MetaNetX MNXR1487.
- gamma-glutamyl-gamma-butyraldehyde + H2O + NADP+ ⇌ gamma-glutamyl-gamma aminobutyric acid + 2 H+ + NADPH in the cytosol. gamma-glutamyl-gamma aminobutyric acid dehydrogenase (EC 1.2.1.-), encoded by SAG0305_RS111565 or WP_000542448.1. MetaNetX MNXR2598.
- gamma-glutamyl-gamma-butyraldehyde + H2O + NAD+ ⇌ gamma-glutamyl-gamma aminobutyric acid + 2 H+ + NADH in the cytosol. Gamma-glutamyl-gamma aminobutyric acid dehydrogenase, NAD (EC 1.2.1.-), encoded by WP_000542448.1 or SAG0305_RS111565. MetaNetX MNXR85589.
- 5-Methylthioadenosine + H2O → 5-Methylthio-D-ribose + Adenine in the cytosol. methylthioadenosine nucleosidase (EC 3.2.2.16), encoded by SAG0305_RS115730 and SAG0305_RS115730. MetaNetX MNXR3638.
- NADP+ + L-proline ⇌ 1-Pyrroline-5-carboxylate + 2 H+ + NADPH in the cytosol. L-ProlineNADP+ 5-oxidoreductase (EC 1.5.1.2), encoded by SAG0305_RS119715 or WP_001865901.1. MetaNetX MNXR7299.
- NAD+ + L-proline → 1-Pyrroline-5-carboxylate + 2 H+ + NADH in the cytosol. L-ProlineNAD+ 5-Oxidoreductase (EC 1.5.1.2, 1.5.99.8), encoded by WP_001865901.1 or SAG0305_RS119715. Rhea 14108; KEGG R01248; MetaNetX MNXR102303.
- 2 H2O + 2 H+ + N2-Succinyl-L-arginine → CO2 + 2 Ammonium + N2-Succinyl-L-ornithine in the cytosol. Succinylarginine dihydrolase (EC 2.6.1.69), encoded by SAG0305_RS118245 or WP_000194844.1. MetaNetX MNXR84149.

Genes: SAG0305_RS114775, QOR44_RS01290, SAG0305_RS116685, SAG0305_RS112860, WP_000141743.1, tkt, QOR44_RS01285, fsa, SAG0305_RS117055, SAG0305_RS116690, SAG0305_RS113115, SAG0305_RS118245, WP_000194844.1, WP_001074358.1, arcC, SAG0305_RS118230, SAG0305_RS118525, SAG0305_RS114765, SAG0305_RS120250, SAG0305_RS115000, QOR44_RS02875, SAG0305_RS112130, SAG0305_RS111565, WP_000542448.1, 1154896.3.1625.peg, SAG0305_RS115730, SAG0305_RS119715, WP_001865901.1

Subsystem: Arginine and proline metabolism